queuosine biosynthesis in Hoylesella buccalis ATCC 35310
Subsystem of Generated by homology with MetaCyc database (JunGeng/Microbiota-D3), a genome-scale metabolic model of Hoylesella buccalis ATCC 35310. It holds 3 reactions and 4 genes.

reaction | equation | compartment | EC | gene rule | PMID
RXN0-1321: tRNA-guanine transglycosylase | preQ1 + 16S rRNA guanine -> guanine + a 7-aminomethyl-7-deazaguanine at position 34 of a tRNA containing GUN anticodon | system | 2.4.2.29 | WP_004349562.1 | -
RXN0-1342: tRNA preQ134 S-adenosylmethionine ribosyltransferase-isomerase | S-Adenosyl-L-methionine + a 7-aminomethyl-7-deazaguanine at position 34 of a tRNA containing GUN anticodon -> adenine + L-methionine + H+ + a tRNA epoxyqueuosine | system | 2.4.99.17 | WP_004348280.1 or WP_004348544.1 | -
RXN-12104: epoxyqueuosine reductase | A(H2) + a tRNA epoxyqueuosine -> an oxidized electron carrier + H2O + a queuosine34 in tRNA | system | 1.17.99.6 | WP_004347417.1 | -